Cardiolipin Biosynthesis CL(i-14:0/i-21:0/24:0/a-25:0) (SMP0486628)

Organism: Homo sapiens
Category: Metabolite Pathway / Metabolic

Summary
Cardiolipin (CL) is an important component of the inner mitochondrial membrane where it constitutes about 20% of the total lipid composition. It is essential for the optimal function of numerous enzymes that are involved in mitochondrial energy metabolism (Wikipedia). Cardiolipin biosynthesis occurs mainly in the mitochondria, but there also exists an alternative synthesis route for CDP-diacylglycerol that takes place in the endoplasmic reticulum. This second route may supplement this pathway. All membrane-localized enzymes are coloured dark green in the image. First, dihydroxyacetone phosphate (or glycerone phosphate) from glycolysis is used by the cytosolic enzyme glycerol-3-phosphate dehydrogenase [NAD(+)] to synthesize sn-glycerol 3-phosphate. Second, the mitochondrial outer membrane enzyme glycerol-3-phosphate acyltransferase esterifies an acyl-group to the sn-1 position of sn-glycerol 3-phosphate to form 1-acyl-sn-glycerol 3-phosphate (lysophosphatidic acid or LPA). Third, the enzyme 1-acyl-sn-glycerol-3-phosphate acyltransferase converts LPA into phosphatidic acid (PA or 1,2-diacyl-sn-glycerol 3-phosphate) by esterifying an acyl-group to the sn-2 position of the glycerol backbone. PA is then transferred to the inner mitochondrial membrane to continue cardiolipin synthesis. Fourth, magnesium-dependent phosphatidate cytidylyltransferase catalyzes the conversion of PA into CDP-diacylglycerol. Fifth, CDP-diacylglycerol--glycerol-3-phosphate 3-phosphatidyltransferase synthesizes phosphatidylglycerophosphate (PGP). Sixth, phosphatidylglycerophosphatase and protein-tyrosine phosphatase dephosphorylates PGP to form phosphatidylglycerol (PG). Last, cardiolipin synthase catalyzes the synthesis of cardiolipin by transferring a phosphatidyl group from a second CDP-diacylglycerol to PG. It requires a divalent metal cation cofactor.

Proteins
Glycerol-3-phosphate dehydrogenase [NAD(+)], cytoplasmic (GPD1, P21695); 1-Acyl-sn-glycerol-3-phosphate acyltransferase epsilon (AGPAT5, Q9NUQ2); Phosphatidate cytidylyltransferase 2 (CDS2, O95674); CDP-diacylglycerol--glycerol-3-phosphate 3-phosphatidyltransferase, mitochondrial (PGS1, Q32NB8); Phosphatidylglycerophosphatase and protein-tyrosine phosphatase 1 (PTPMT1, Q8WUK0); Cardiolipin synthase (CRLS1, Q9UJA2); Glycerol-3-phosphate acyltransferase

Genes in the diagram
GPAM

Metabolites
CDP-DG(i-14:0/i-21:0); Coenzyme A; Cytidine monophosphate; Cytidine triphosphate; Dihydroxyacetone phosphate; Glycerol 3-phosphate; Hydrogen Ion; Isoheneicosanoyl-CoA; Isotetradecanoyl-CoA; LysoPA(i-14:0/0:0); NAD; NADH; PG(16:0/16:0); Phosphate; Pyrophosphate; Water

Reactions among these elements
1. Dihydroxyacetone phosphate + NADH => Glycerol 3-phosphate + NAD; enzyme: Glycerol-3-phosphate dehydrogenase [NAD(+)], cytoplasmic (GPD1)
2. Isotetradecanoyl-CoA + Glycerol 3-phosphate => Coenzyme A + LysoPA(i-14:0/0:0); enzyme: Glycerol-3-phosphate acyltransferase (GPAM)

References
PMID 16678169, PMID 21173190, PMID 22409430, PMID 16460752, PMID 24549054, PMID 7772607, PMID 14702039, PMID 17974005